One subsystem of iJSPcarbinolicus (Fxe/biomodels), a genome-scale metabolic model of an organism or community that the file does not name: 12 reactions and 11 genes.
The model file names no subsystems; reactions are grouped by the subsystem or pathway that their identifiers have in BiGG, VMH, KEGG or MetaCyc, so a group may be only a fragment of its pathway.

1. adenosylcobinamide-phosphate synthase, EC 6.3.1.10
   1ap2olp + Adenosyl-cobyric acid + ATP C10H12N5O13P3 -> adcobap + ADP C10H12N5O10P2 + H+ + Phosphate
   Genes: Pcar_0483

2. precorrin-4 C11-methyltransferase, EC 2.1.1.133
   S-Adenosyl-L-methionine + Cobalt-precorrin 4 -> S-Adenosyl-L-homocysteine + Cobalt-precorrin 5 + H+
   Genes: Pcar_0473

3. precorrin-5 C1-methyltransferase, EC 2.1.1.-
   S-Adenosyl-L-methionine + Cobalt-precorrin 5 + H2O + 0.5 NADH -> Acetaldehyde + S-Adenosyl-L-homocysteine + Cobalt-precorrin 6 + 1.5 H+ + 0.5 NAD+
   Genes: Pcar_0475

4. precorrin-6Y C5,15-methyltransferase (decarboxylating), EC 2.1.1.132
   2 S-Adenosyl-L-methionine + Cobalt-dihydro-precorrin 6 -> 2 S-Adenosyl-L-homocysteine + CO2 + Cobalt-precorrin 8 + H+
   Genes: Pcar_2739 or Pcar_0474

5. precorrin-8X methylmutase, EC 5.4.99.60
   Cobalt-precorrin 8 <-> cobrnt
   Genes: Pcar_0480

6. Cob(II)yrinate a,c-diamide synthase (glutamine-hydrolysing)
   4 ATP C10H12N5O13P3 + 2 cobrnt + 4 gln-L + 2 H2O -> 4 ADP C10H12N5O10P2 + 2 Cob(II)yrinate a,c diamide + 4 glu-L + 2 H+ + 2 Diphosphate
   Genes: Pcar_0481

7. hydroxymethylpyrimidine kinase (CTP)
   4-Amino-5-hydroxymethyl-2-methylpyrimidine + CTP C9H12N3O14P3 -> 4-Amino-2-methyl-5-phosphomethylpyrimidine + CDP C9H12N3O11P2 + H+
   Genes: Pcar_2235

8. hydroxymethylpyrimidine kinase (UTP)
   4-Amino-5-hydroxymethyl-2-methylpyrimidine + UTP C9H11N2O15P3 -> 4-Amino-2-methyl-5-phosphomethylpyrimidine + H+ + UDP C9H11N2O12P2
   Genes: Pcar_2235

9. hydroxymethylpyrimidine kinase (GTP)
   4-Amino-5-hydroxymethyl-2-methylpyrimidine + GTP C10H12N5O14P3 -> 4-Amino-2-methyl-5-phosphomethylpyrimidine + GDP C10H12N5O11P2 + H+
   Genes: Pcar_2235

10. 5,10-methylenetetrahydrofolate reductase (FADH2), EC 1.7.99.5
   FADH2 + H+ + 5,10-Methylenetetrahydrofolate -> 5-Methyltetrahydrofolate + FAD
   Genes: Pcar_0238

11. phosphopantothenate-cysteine ligase, EC 6.3.2.5
   D-4'-Phosphopantothenate + CTP C9H12N3O14P3 + cys-L -> N-((R)-4-Phosphopantothenoyl)-L-cysteine + CDP C9H12N3O11P2 + H+ + Phosphate
   Genes: Pcar_2011

12. sirohydrochlorin cobaltochelatase, EC 4.99.1.3
   Co2+ + 0.5 NAD+ + Dihydrosirohydrochlorin C42H40N4O16 -> Cobalt-precorrin-2 + 2.5 H+ + 0.5 NADH
   Genes: Pcar_0478

Subsystem: Vitamins and Cofactor Biosynthesis